Cardiolipin Biosynthesis CL(i-12:0/14:0/i-14:0/i-17:0) (SMP0675979)

Organism: Rattus norvegicus
Category: Metabolite Pathway / Metabolic
Propagated by homology from SMP0231140

Summary
Cardiolipin (CL) is an important component of the inner mitochondrial membrane where it constitutes about 20% of the total lipid composition. It is essential for the optimal function of numerous enzymes that are involved in mitochondrial energy metabolism (Wikipedia). Cardiolipin biosynthesis occurs mainly in the mitochondria, but there also exists an alternative synthesis route for CDP-diacylglycerol that takes place in the endoplasmic reticulum. This second route may supplement this pathway. All membrane-localized enzymes are coloured dark green in the image. First, dihydroxyacetone phosphate (or glycerone phosphate) from glycolysis is used by the cytosolic enzyme glycerol-3-phosphate dehydrogenase [NAD(+)] to synthesize sn-glycerol 3-phosphate. Second, the mitochondrial outer membrane enzyme glycerol-3-phosphate acyltransferase esterifies an acyl-group to the sn-1 position of sn-glycerol 3-phosphate to form 1-acyl-sn-glycerol 3-phosphate (lysophosphatidic acid or LPA). Third, the enzyme 1-acyl-sn-glycerol-3-phosphate acyltransferase converts LPA into phosphatidic acid (PA or 1,2-diacyl-sn-glycerol 3-phosphate) by esterifying an acyl-group to the sn-2 position of the glycerol backbone. PA is then transferred to the inner mitochondrial membrane to continue cardiolipin synthesis. Fourth, magnesium-dependent phosphatidate cytidylyltransferase catalyzes the conversion of PA into CDP-diacylglycerol. Fifth, CDP-diacylglycerol--glycerol-3-phosphate 3-phosphatidyltransferase synthesizes phosphatidylglycerophosphate (PGP). Sixth, phosphatidylglycerophosphatase and protein-tyrosine phosphatase dephosphorylates PGP to form phosphatidylglycerol (PG). Last, cardiolipin synthase catalyzes the synthesis of cardiolipin by transferring a phosphatidyl group from a second CDP-diacylglycerol to PG. It requires a divalent metal cation cofactor.

References
PMID 15057822, PMID 22673903, PMID 15489334, PMID 15632090